Nicotinate and nicotinamide metabolism in an organism or community that the file does not name
Subsystem of Shewanella_SEED_model (Waschina/gapseqEval), a genome-scale metabolic model of an organism or community that the file does not name. It holds 14 reactions and 15 genes.
The model file names no subsystems; reactions are grouped by the subsystem or pathway that their identifiers have in BiGG, VMH, KEGG or MetaCyc, so a group may be only a fragment of its pathway.

1. NADPH:NAD+ oxidoreductase (B-specific), EC 1.6.1.1, 1.6.1.2, 1.6.1.3
   NAD + NADPH ⇌ NADH + NADP  (cytosol_0)
   Genes: 6666666.524381.peg.3654

2. ATP:NAD+ 2'-phosphotransferase, EC 2.7.1.23
   ATP + NAD ⇌ NADP + ADP + H+  (cytosol_0)
   Genes: 6666666.524381.peg.1485

3. L aspartate oxygen oxidoreductase, EC 1.4.3.16
   O2 + L-Aspartate → H2O2 + H+ + Iminoaspartate  (cytosol_0)
   Genes: 6666666.524381.peg.1308

4. glycerone phosphate iminosuccinate alkyltransferase cyclizing, EC 2.5.1.72
   Glycerone-phosphate + Iminoaspartate → 2 H2O + Phosphate + Quinolinate  (cytosol_0)
   Genes: 6666666.524381.peg.2282

5. Nicotinate nucleotide pyrophosphate phosphoribosyltransferase carboxylating, EC 2.4.2.19
   H+ + PRPP + Quinolinate → CO2 + PPi + Nicotinate ribonucleotide  (cytosol_0)
   Genes: 6666666.524381.peg.408

6. Nicotinate D-ribonucleotide phosphohydrolase, EC 3.1.3.5
   H2O + Nicotinate ribonucleotide ⇌ Phosphate + Nicotinate D-ribonucleoside  (cytosol_0)
   Genes: 6666666.524381.peg.3254 or 6666666.524381.peg.1950

7. Nicotinate D-ribonucleoside:orthophosphate ribosyltransferase, EC 2.4.2.1
   Phosphate + Nicotinate D-ribonucleoside ⇌ H+ + Niacin + Ribose 1-phosphate  (cytosol_0)
   Genes: 6666666.524381.peg.91 or 6666666.524381.peg.2648 or 6666666.524381.peg.1189

8. N-Ribosylnicotinamide:orthophosphate ribosyltransferase, EC 2.4.2.1
   Phosphate + N-Ribosylnicotinamide ⇌ H+ + Nicotinamide + Ribose 1-phosphate  (cytosol_0)
   Genes: (6666666.524381.peg.1189 or 6666666.524381.peg.91 or 6666666.524381.peg.2648) or 6666666.524381.peg.4196

9. nicotinamide D ribonucleotide diphosphate phospho alpha D ribosyltransferase, EC 2.4.2.12
   PPi + Nicotinamide ribonucleotide ⇌ PRPP + Nicotinamide  (cytosol_0)
   Genes: 6666666.524381.peg.1932

10. ATP:nicotinamide-nucleotide adenylyltransferase, EC 2.7.7.1, 2.7.7.18
   ATP + Nicotinate ribonucleotide ⇌ PPi + Deamido-NAD  (cytosol_0)
   Genes: 6666666.524381.peg.1140 or 6666666.524381.peg.1140

11. deamido NAD plus ammonia ligase AMP forming, EC 6.3.1.5, 6.3.5.1
   ATP + NH3 + Deamido-NAD → NAD + PPi + AMP + 2 H+  (cytosol_0)
   Genes: 6666666.524381.peg.1970

12. Nicotinamide ribonucleotide phosphohydrolase, EC 3.1.3.5
   H2O + Nicotinamide ribonucleotide → Phosphate + N-Ribosylnicotinamide  (cytosol_0)
   Genes: 6666666.524381.peg.3254 or 6666666.524381.peg.1950

13. ATP:N-ribosylnicotinamide 5'-phosphotransferase, EC 2.7.1.22
   ATP + N-Ribosylnicotinamide ⇌ ADP + H+ + Nicotinamide ribonucleotide  (cytosol_0)
   Genes: 6666666.524381.peg.3461

14. ATP:nicotinamide-nucleotide adenylyltransferase, EC 2.7.7.1, 2.7.7.18
   ATP + Nicotinamide ribonucleotide ⇌ NAD + PPi  (cytosol_0)
   Genes: 6666666.524381.peg.1140